One subsystem of Model Exported from COBRA Toolbox (emilpaulitz/PCM), a genome-scale metabolic model of an organism or community that the file does not name: 13 reactions and 42 genes.

1. L-aspartate:oxygen oxidoreductase, EC 1.4.3.16
   O2, oxygen + Aspartate -> Hydrogen peroxide + iminoaspartate  (chloroplast)
   Genes: LOC104419261

2. NADPH:NAD+ oxidoreductase
   NAD+ + NADPH <-> NADH + NADP+  (chloroplast)

3. NAD+ phosphohydrolase, EC 3.6.1.22, 3.6.1.9
   H2O, water + NAD+ -> Adenosine 5-monophosphate + 2 H+, proton + Nicotinamide D-ribonucleotide  (chloroplast)
   Genes: LOC104438510
   Note: Imported from aragem model, gpr from Uniprot

4. nicotinamide amidohydrolase, EC 3.5.1.19
   H2O, water + H+, proton + Nicotinamide -> Ammonia + Nicotinate  (chloroplast)
   Genes: GRMZM2G022192_T01.CDS or GRMZM5G819320_T01.CDS or GRMZM2G022192_T03.CDS or GRMZM5G819320_T02.CDS or GRMZM2G022192_T02.CDS or GRMZM2G443495_T02.CDS or GRMZM2G053466_T07.CDS or GRMZM2G169087_T01.CDS or GRMZM2G117614_T01.CDS or GRMZM2G053466_T08.CDS or GRMZM2G117614_T04.CDS or GRMZM2G111309_T01.CDS or GRMZM2G053466_T04.CDS or GRMZM2G443495_T04.CDS or GRMZM2G443495_T05.CDS or GRMZM2G159542_T02.CDS or GRMZM2G117614_T03.CDS or GRMZM2G443495_T01.CDS or GRMZM2G053466_T03.CDS or GRMZM2G159542_T01.CDS or GRMZM2G053466_T01.CDS or GRMZM2G053466_T02.CDS or GRMZM2G103825_T01.CDS or GRMZM2G023023_T01.CDS or GRMZM2G053466_T06.CDS or GRMZM2G443495_T03.CDS or GRMZM2G117614_T02.CDS or GRMZM2G053466_T05.CDS
   Note: Evidence and GPR from Uniprot or BRENDA

5. 5-phospho-alpha-D-ribose 1-diphosphate:nicotinate ligase (ADP, diphosphate-forming), EC 6.3.4.21
   H2O, water + Adenosine 5-triphosphate + 5-Phosphoribosyl 1-pyrophosphate + Nicotinate -> Adenosine 5-diphosphate + Orthophosphate + Diphosphate, Pyrophosphate + H+, proton + Nicotinic acid ribonucleotide  (chloroplast)
   Genes: Potri.007G045400 or Potri.005G139800
   Note: Evidence and GPR from Uniprot or BRENDA

6. ATP:nicotinamide-nucleotide adenylyltransferase, EC 2.7.7.1, 2.7.7.18
   Adenosine 5-triphosphate + H+, proton + Nicotinamide D-ribonucleotide -> NAD+ + Diphosphate, Pyrophosphate  (chloroplast)
   Genes: unknown gene
   Note: Evidence and GPR from Uniprot or BRENDA

7. ATP:nicotinamide-nucleotide adenylyltransferase, EC 2.7.7.1, 2.7.7.18
   Adenosine 5-triphosphate + H+, proton + Nicotinic acid ribonucleotide -> Diphosphate, Pyrophosphate + Deamino-NAD+  (chloroplast)
   Genes: Potri.005G032300 or Potri.013G021900 or Potri.T047200
   Note: Evidence and GPR from Uniprot or BRENDA

8. deamino-NAD+ nucleotidohydrolase, EC 3.6.1.22, 3.6.1.9
   H2O, water + Deamino-NAD+ -> Adenosine 5-monophosphate + 2 H+, proton + Nicotinic acid ribonucleotide  (chloroplast)
   Genes: LOC104438510
   Note: Imported from aragem model, gpr from Uniprot

9. deamido-NAD+:ammonia ligase (AMP-forming), EC 6.3.1.5, 6.3.5.1
   Adenosine 5-triphosphate + Ammonia + Deamino-NAD+ -> NAD+ + Diphosphate, Pyrophosphate + Adenosine 5-monophosphate + H+, proton  (chloroplast)
   Genes: unknown gene
   Note: Evidence and GPR from Uniprot or BRENDA

10. deamido-NAD+:L-glutamine amido-ligase (AMP-forming), EC 6.3.5.1
   H2O, water + Adenosine 5-triphosphate + Glutamine + Deamino-NAD+ -> NAD+ + Diphosphate, Pyrophosphate + Adenosine 5-monophosphate + Glutamate + H+, proton  (chloroplast)
   Genes: Potri.003G143700 or Potri.001G087400
   Note: Evidence and GPR from Uniprot or BRENDA

11. nicotinamide ribonucleotide phosphohydrolase, EC 3.1.3.5
   H2O, water + Nicotinamide D-ribonucleotide -> Orthophosphate + Nicotinamide-beta-riboside  (chloroplast)
   Genes: lcl_NC_052614.1_prot_XP_010024876.2_2550
   Note: Evidence and GPR from Uniprot or BRENDA

12. NADP+ 2'-phosphohydrolase, EC 3.1.3.108
   H2O, water + NADP+ -> NAD+ + Orthophosphate  (chloroplast)
   Genes: lcl_NC_052613.1_prot_XP_010043569.2_2902
   Note: Evidence and GPR from Uniprot or BRENDA

13. succinate-semialdehyde:NAD+ oxidoreductase, EC 1.2.1.16, 1.2.1.24
   H2O, water + NAD+ + Succinate semialdehyde -> NADH + H+, proton + Succinate  (chloroplast)
   Genes: Potri.016G102000 or Potri.010G174000 or Potri.008G081900
   Note: Evidence and GPR from Uniprot or BRENDA

Genes: LOC104419261, LOC104438510, lcl_NC_052613.1_prot_XP_010043569.2_2902, lcl_NC_052614.1_prot_XP_010024876.2_2550, GRMZM2G022192_T01.CDS, GRMZM5G819320_T01.CDS, GRMZM2G022192_T03.CDS, GRMZM5G819320_T02.CDS, GRMZM2G022192_T02.CDS, GRMZM2G443495_T02.CDS, GRMZM2G053466_T07.CDS, GRMZM2G169087_T01.CDS, GRMZM2G117614_T01.CDS, GRMZM2G053466_T08.CDS, GRMZM2G117614_T04.CDS, GRMZM2G111309_T01.CDS, GRMZM2G053466_T04.CDS, GRMZM2G443495_T04.CDS, GRMZM2G443495_T05.CDS, GRMZM2G159542_T02.CDS, GRMZM2G117614_T03.CDS, GRMZM2G443495_T01.CDS, GRMZM2G053466_T03.CDS, GRMZM2G159542_T01.CDS, GRMZM2G053466_T01.CDS, GRMZM2G053466_T02.CDS, GRMZM2G103825_T01.CDS, GRMZM2G023023_T01.CDS, GRMZM2G053466_T06.CDS, GRMZM2G443495_T03.CDS, GRMZM2G117614_T02.CDS, GRMZM2G053466_T05.CDS, Potri.016G102000, Potri.010G174000, Potri.008G081900, Potri.003G143700, Potri.001G087400, Potri.007G045400, Potri.005G139800, Potri.005G032300, Potri.013G021900, Potri.T047200

Subsystem: Nicotinate and nicotinamide metabolism